One subsystem of AGORA2 Streptococcus mutans TCI 219, a genome-scale metabolic model of Streptococcus mutans TCI 219, version 2.01: 3 reactions and 2 genes.

reaction | equation | compartment | EC | gene rule | PMID
Dimethylallyltranstransferase | Dimethylallyl diphosphate + Isopentenyl diphosphate -> Geranyl diphosphate + Diphosphate | cytosol | 2.5.1.1 | unknown gene and KA5_RS0102515 and unknown genes | -
Geranyltranstransferase | Geranyl diphosphate + Isopentenyl diphosphate -> Farnesyl diphosphate + Diphosphate | cytosol | 2.5.1.10 | unknown genes and KA5_RS0102515 and unknown gene) or KA5_RS0102515 | -
Farnesyltranstransferase (Trans, Trans, Cis-Geranylgeranyl Diphosphate-Generating) | Farnesyl diphosphate + Isopentenyl diphosphate -> Diphosphate + trans,trans,cis-Geranylgeranyl diphosphate | cytosol | 2.5.1.- | KA5_RS0107620 | -

Subsystem: Cholesterol metabolism